BC01_69 (blhansen/GEM_method_review): Alternate Carbon Metabolism
Organism: an organism or community that the file does not name
9 reactions and 29 genes.
The model file names no subsystems; reactions are grouped by the subsystem or pathway that their identifiers have in BiGG, VMH, KEGG or MetaCyc, so a group may be only a fragment of its pathway.

1. N-acetylglucosamine-6-phosphate deacetylase, EC 3.5.1.25
   N-acetyl-D-glucosamine 6-phosphate(2-) + H2O => acetate + D-glucosamine 6-phosphate  (cytoplasm)
   Genes: HGNC:24262

2. glucosamine-6-phosphate deaminase, EC 3.5.99.6
   D-glucosamine 6-phosphate + H2O => D-fructose 6-phosphate(2-) + ammonium  (cytoplasm)
   Genes: HGNC:21526 or HGNC:4417

3. alcohol dehydrogenase (methanol), EC 1.1.1.244
   methanol + NAD(1-) <=> formaldehyde + H+ + NADH(2-)  (cytoplasm)
   Genes: HGNC:16354 or (HGNC:249 and HGNC:250) or (HGNC:249 and HGNC:251) or HGNC:249 or (HGNC:250 and HGNC:251) or HGNC:250 or HGNC:251 or HGNC:252 or HGNC:253 or HGNC:255 or HGNC:256 or HGNC:28697

4. aldehyde dehydrogenase (acetaldehyde, NADP), EC 1.2.1.-, 1.2.1.4, 1.2.1.5
   acetaldehyde + H2O + NADP(3-) => acetate + 2 H+ + NADPH(4-)  (cytoplasm)
   Genes: HGNC:15472 or HGNC:403 or HGNC:405 or HGNC:407 or HGNC:410 or HGNC:411 or HGNC:412

5. hexokinase (D-mannose:ATP), EC 2.7.1.1, 2.7.1.7
   ATP(4-) + D-mannose => ADP(3-) + H+ + D-mannose 6-phosphate  (cytoplasm)
   Genes: HGNC:23302 or HGNC:4195 or HGNC:4922 or HGNC:4923 or HGNC:4925

6. phosphomannomutase, EC 5.4.2.8
   D-mannose 1-phosphate <=> D-mannose 6-phosphate  (cytoplasm)
   Genes: HGNC:8906 or HGNC:9114 or HGNC:9115

7. hexokinase (D-fructose:ATP), EC 2.7.1.1, 2.7.1.4
   ATP(4-) + D-fructose => ADP(3-) + D-fructose 6-phosphate(2-) + H+  (cytoplasm)
   Genes: HGNC:23302 or HGNC:4195 or HGNC:4922 or HGNC:4923 or HGNC:4925

8. phosphoglucomutase, EC 5.4.2.2, 5.4.2.5, 5.4.2.8
   alpha-D-glucose 1-phosphate(2-) <=> D-glucopyranose 6-phosphate(2-)  (cytoplasm)
   Genes: HGNC:8905 or HGNC:8906

9. ribokinase, EC 2.7.1.15
   ATP(4-) + D-ribose => ADP(3-) + H+ + alpha-D-ribofuranose 5-phosphate  (cytoplasm)
   Genes: HGNC:30325